alpha-Linolenic acid metabolism in Paraprevotella xylaniphila (metagenomic species pangenome msp_0097)
Subsystem of Gut microbiome atlas model msp_0097, a genome-scale metabolic model of Paraprevotella xylaniphila (metagenomic species pangenome msp_0097). It holds 3 reactions.
The model file names no subsystems; reactions are grouped by the subsystem or pathway that their identifiers have in BiGG, VMH, KEGG or MetaCyc, so a group may be only a fragment of its pathway.

reaction | equation | compartment | EC | gene rule | PMID
rxn07679 | H2O + trans-2-Enoyl-OPC8-CoA -> 3-Hydroxy-OPC8-CoA | cytosol | 4.2.1.17, 4.2.1.74 | - | -
rxn07683 | H2O + trans-2-Enoyl-OPC6-CoA -> 3-Hydroxy-OPC6-CoA | cytosol | 4.2.1.17, 4.2.1.74 | - | -
rxn07687 | H2O + trans-2-Enoyl-OPC4-CoA -> 3-Hydroxy-OPC4-CoA | cytosol | 4.2.1.17, 4.2.1.74 | - | -